Tetrahydrobiopterin metabolism in Vibrio fluvialis 560
Subsystem of AGORA 1.03 Vibrio fluvialis 560, a genome-scale metabolic model of Vibrio fluvialis 560. It holds 4 reactions and 4 genes.

1. GTP Cyclohydrolase I, EC 3.5.4.16
   GTP + H2O → 7,8-dihydroneopterin 3-triphosphate(4-) + Formate + H+  (cytosol)
   Genes: g.244760.CDS.2594

2. Tetrahydrobiopterin-4A-Carbinolamine Dehydratase
   4a-hydroxytetrahydrobiopterin → 6,7-dihydrobiopterin + H2O  (cytosol)
   Genes: g.244760.CDS.2591

3. 6, 7-Dihydropteridine Reductase, EC 1.5.1.34
   6,7-dihydrobiopterin + H+ + NADH → NAD+ + 5,6,7,8-tetrahydrobiopterin  (cytosol)
   Genes: g.244760.CDS.2084 or g.244760.CDS.2180

4. NADPH:6, 7-Dihydropteridine Oxidoreductase Ec:1.5.1.34
   6,7-dihydrobiopterin + H+ + NADPH → NADP+ + 5,6,7,8-tetrahydrobiopterin  (cytosol)
   Genes: g.244760.CDS.2180 or g.244760.CDS.2084